Pyrimidine metabolism in Eggerthia catenaformis
Subsystem of 31973.0 (lanl/friendlyNets), a genome-scale metabolic model of Eggerthia catenaformis. It holds 56 reactions and 35 genes.
The model file names no subsystems; reactions are grouped by the subsystem or pathway that their identifiers have in BiGG, VMH, KEGG or MetaCyc, so a group may be only a fragment of its pathway.

- ATP + CMP + H+ <-> ADP + CDP in the cytosol. ATP:CMP phosphotransferase (EC 2.7.4.14, 2.7.4.25), encoded by WP_004801642.1 or WP_004803050.1.
- CDP + trdrd -> H2O + dCDP + trdox in the cytosol. 2'-Deoxycytidine diphosphate:oxidized-thioredoxin 2'-oxidoreductase (EC 1.17.4.1), encoded by WP_086432287.1 or WP_086432986.1 or WP_004803352.1.
- dCDP + ATP <-> dCTP + ADP in the cytosol. ATP:dCDP phosphotransferase (EC 2.7.4.6), encoded by WP_196793800.1.
- Cytidine + dCTP <-> CMP + H+ + dCDP in the cytosol. dCTP:cytidine 5'-phosphotransferase (EC 2.7.1.48), encoded by WP_004801610.1.
- dCMP + ATP + H+ <-> ADP + dCDP in the cytosol. ATP:dCMP phosphotransferase (EC 2.7.4.14, 2.7.4.25), encoded by WP_004801642.1 or WP_004803050.1.
- Uridine + dCTP <-> H+ + UMP + dCDP in the cytosol. dCTP:uridine 5'-phosphotransferase (EC 2.7.1.48), encoded by WP_004801610.1.
- dATP + Uridine <-> dADP + H+ + UMP in the cytosol. dATP:uridine 5'-phosphotransferase (EC 2.7.1.48), encoded by WP_004801610.1.
- dGTP + Uridine <-> H+ + UMP + dGDP in the cytosol. dGTP:uridine 5'-phosphotransferase (EC 2.7.1.48), encoded by WP_004801610.1.
- ATP + H+ + UMP <-> ADP + UDP in the cytosol. ATP:UMP phosphotransferase (EC 2.7.4.14, 2.7.4.22, 2.7.4.4), encoded by WP_004803522.1.
- Uridine + dUTP <-> H+ + UMP + dUDP in the cytosol. dUTP:uridine 5'-phosphotransferase (EC 2.7.1.48), encoded by WP_004801610.1.
- ITP + Uridine <-> H+ + IDP + UMP in the cytosol. ITP:uridine 5'-phosphotransferase (EC 2.7.1.48), encoded by WP_004801610.1.
- ITP + Cytidine <-> IDP + CMP + H+ in the cytosol. ITP:cytidine 5'-phosphotransferase (EC 2.7.1.48), encoded by WP_004801610.1.
- dUTP + Cytidine <-> dUDP + CMP + H+ in the cytosol. dUTP:cytidine 5'-phosphotransferase (EC 2.7.1.48), encoded by WP_004801610.1.
- ATP + dUDP <-> ADP + dUTP in the cytosol. ATP:dUDP phosphotransferase (EC 2.7.4.6), encoded by WP_196793800.1.
- H2O + dUTP -> PPi + 2 H+ + dUMP in the cytosol. dUTP nucleotidohydrolase (EC 3.6.1.19, 3.6.1.23), encoded by WP_086431986.1 or WP_004804410.1.
- ATP + H+ + dUMP <-> ADP + dUDP in the cytosol. ATP:dUMP phosphotransferase (EC 2.7.4.4, 2.7.4.9), encoded by WP_004801071.1.
- 5-10-Methylenetetrahydrofolate + dUMP -> dTMP + Dihydrofolate in the cytosol. 5,10-Methylenetetrahydrofolate:dUMP C-methyltransferase (EC 2.1.1.45), encoded by WP_026624139.1.
- ATP + H+ + dTMP <-> ADP + dTDP in the cytosol. ATP:dTMP phosphotransferase (EC 2.7.4.12, 2.7.4.13, 2.7.4.9), encoded by WP_004801071.1.
- ATP + dTDP <-> ADP + TTP in the cytosol. ATP:dTDP phosphotransferase (EC 2.7.4.6), encoded by WP_196793800.1.
- Uridine + TTP -> H+ + UMP + dTDP in the cytosol. dTTP:uridine 5'-phosphotransferase (EC 2.7.1.48), encoded by WP_004801610.1.
- TTP + Cytidine -> CMP + H+ + dTDP in the cytosol. dTTP:cytidine 5'-phosphotransferase (EC 2.7.1.48), encoded by WP_004801610.1.
- dGTP + Cytidine <-> CMP + H+ + dGDP in the cytosol. dGTP:cytidine 5'-phosphotransferase (EC 2.7.1.48), encoded by WP_004801610.1.
- dATP + Cytidine <-> CMP + H+ + dADP in the cytosol. dATP:cytidine 5'-phosphotransferase (EC 2.7.1.48), encoded by WP_004801610.1.
- NADPH + H+ + trdox <-> NADP + trdrd in the cytosol. NADPH:oxidized-thioredoxin oxidoreductase (EC 1.6.4.5, 1.8.1.9), encoded by WP_086431910.1 or WP_202971324.1.
- trdrd + CTP -> trdox + H2O + dCTP in the cytosol. 2'-Deoxyuridine 5'-triphosphate:oxydized-thioredoxin 2'-oxidoreductase (EC 1.17.4.2), encoded by WP_086433030.1 or WP_026624021.1.
- UTP + trdrd -> H2O + dUTP + trdox in the cytosol. 2'-Deoxyuridine 5'-triphosphate:oxydized-thioredoxin 2'-oxidoreductase (EC 1.17.4.2), encoded by WP_086433030.1 or WP_026624021.1.
- UDP + trdrd -> H2O + dUDP + trdox in the cytosol. 2'-Deoxyuridine 5'-diphosphate:oxidized-thioredoxin 2'-oxidoreductase (EC 1.17.4.1), encoded by WP_086432287.1 or WP_086432986.1 or WP_004803352.1.
- ATP + CDP <-> ADP + CTP in the cytosol. ATP:CDP phosphotransferase (EC 2.7.4.6), encoded by WP_196793800.1.
- 3-Ureidopropanoate + H2O + 2 H+ -> NH3 + beta-Alanine + CO2 in the cytosol. N-Carbamoyl-beta-alanine amidohydrolase (EC 3.5.1.6), encoded by WP_144251066.1.
- 2'-Deoxy-5-hydroxymethylcytidine-5'-diphosphate + ATP -> 2'-Deoxy-5-hydroxymethylcytidine-5'-triphosphate + ADP in the cytosol. ATP:2'-deoxy-5-hydroxymethylcytidine-5'-diphosphate phosphotransferase (EC 2.7.4.6), encoded by WP_196793800.1.
- H2O + H+ + dCMP -> dUMP + NH3 in the cytosol. dCMP aminohydrolase (EC 3.5.4.12), encoded by WP_004802491.1.
- S-Dihydroorotate + H2O <-> N-Carbamoyl-L-aspartate + H+ in the cytosol. (S)-Dihydroorotate amidohydrolase (EC 3.5.2.3), encoded by WP_086432417.1 or WP_202971440.1.
- GTP + Cytidine -> GDP + CMP + H+ in the cytosol. GTP:cytidine 5'-phosphotransferase (EC 2.7.1.-, 2.7.1.48), encoded by WP_004801610.1.
- Thymidine + Phosphate <-> Thymine + deoxyribose-1-phosphate in the cytosol. thymidine:phosphate deoxy-alpha-D-ribosyltransferase (EC 2.4.2.2, 2.4.2.4), encoded by WP_086432766.1.
- Phosphate + Deoxyuridine <-> Uracil + deoxyribose-1-phosphate in the cytosol. deoxyuridine:orthophosphate 2-deoxy-D-ribosyltransferase (EC 2.4.2.1, 2.4.2.23, 2.4.2.3), encoded by WP_086432766.1 or WP_004804087.1 or WP_004801247.1.
- Uracil + PRPP -> PPi + H+ + UMP in the cytosol. UMP:diphosphate phospho-alpha-D-ribosyltransferase (EC 2.4.2.9), encoded by WP_004801108.1.
- Phosphate + Uridine <-> Uracil + Ribose 1-phosphate in the cytosol. Uridine:phosphate alpha-D-ribosyltransferase (EC 2.4.2.2, 2.4.2.3), encoded by WP_086432766.1.
- Phosphate + Cytidine <-> Cytosine + Ribose 1-phosphate in the cytosol. Cytidine:orthophosphate alpha-D-ribosyltransferase (EC 2.4.2.2), encoded by WP_086432766.1.
- UppppU + H2O -> UTP + H+ + UMP in the cytosol. P1,P4-bis(5'-uridyl)-tetraphosphate uridylohydrolase (EC 3.6.1.17), encoded by WP_086432407.1.
- UTP + Uridine -> UDP + H+ + UMP in the cytosol. UTP:uridine 5'-phosphotransferase (EC 2.7.1.48), encoded by WP_004801610.1.
- UTP + Cytidine -> UDP + CMP + H+ in the cytosol. UTP:cytidine 5'-phosphotransferase (EC 2.7.1.48), encoded by WP_004801610.1.
- ATP + UDP <-> ADP + UTP in the cytosol. ATP:UDP phosphotransferase (EC 2.7.4.6), encoded by WP_196793800.1.
- ATP + NH3 + UTP -> ADP + Phosphate + CTP + 2 H+ in the cytosol. UTP:ammonia ligase(ADP-forming) (EC 6.3.4.2), no gene assigned.
- H2O + 2 ATP + L-Glutamine + H2CO3 -> 2 ADP + Phosphate + L-Glutamate + 2 H+ + Carbamoylphosphate in the cytosol. hydrogen-carbonate:L-glutamine amido-ligase (ADP-forming, carbamate-phosphorylating) (EC 6.3.5.5), encoded by WP_086432965.1 and WP_004801136.1.
- Carbamoylphosphate + L-Aspartate -> Phosphate + H+ + N-Carbamoyl-L-aspartate in the cytosol. Carbamoyl-phosphate:L-aspartate carbamoyltransferase (EC 2.1.3.2), encoded by WP_004803147.1 or WP_004803145.1.
- ATP + Cytidine -> ADP + CMP + H+ in the cytosol. ATP:cytidine 5'-phosphotransferase (EC 2.7.1.-, 2.7.1.213, 2.7.1.48), encoded by WP_004801610.1.
- NAD + S-Dihydroorotate <-> NADH + H+ + Orotate in the cytosol. (S)-dihydroorotate:NAD+ oxidoreductase (EC 1.3.1.14, 1.3.3.2), encoded by WP_086432596.1 or WP_004802364.1.
- Orotate + PRPP -> PPi + H+ + Orotidylic acid in the cytosol. Orotidine-5'-phosphate:diphosphate phospho-alpha-D-ribosyl-transferase (EC 2.4.2.10), encoded by WP_004801569.1.
- Orotidylic acid + H+ -> UMP + CO2 in the cytosol. orotidine-5'-phosphate carboxy-lyase (UMP-forming) (EC 4.1.1.23), encoded by WP_026624643.1.
- ATP + Thymidine -> dTMP + ADP + H+ in the cytosol. ATP:thymidine 5'-phosphotransferase (EC 2.7.1.21), encoded by WP_004804215.1.
- Deoxycytidine + H2O + H+ -> NH3 + Deoxyuridine in the cytosol. Deoxycytidine aminohydrolase (EC 3.5.4.14, 3.5.4.5), encoded by WP_004803081.1.
- Deoxyuridine + ATP -> ADP + H+ + dUMP in the cytosol. ATP:deoxyuridine 5'-phosphotransferase (EC 2.7.1.21), encoded by WP_004804215.1.
- H2O + H+ + Cytidine -> NH3 + Uridine in the cytosol. Cytidine aminohydrolase (EC 3.5.4.5), encoded by WP_004803081.1.
- GTP + Uridine -> GDP + H+ + UMP in the cytosol. GTP:uridine 5'-phosphotransferase (EC 2.7.1.48), encoded by WP_004801610.1.
- ATP + Uridine -> ADP + H+ + UMP in the cytosol. ATP:uridine 5'-phosphotransferase (EC 2.7.1.48), encoded by WP_004801610.1.
- 3-Ureidoisobutyrate + H2O + 2 H+ -> 3-Aminoisobutanoate + CO2 + NH3 in the cytosol. 3-Ureidoisobutyrate amidohydrolase (EC 3.5.1.6), encoded by WP_144251066.1.